Secondary Metabolites: Trehalose Biosynthesis and Metabolism (SMP0446510)

Organism: Bacteroides sp. 3_2_5
Category: Metabolite Pathway / Metabolic
Propagated by homology from SMP0000984

Description:
Threhalose biosynthesis begins with an Alpha-D-glucose-1-phosphate interacting with an ATP through a glucose-1-phosphate adenylyltransferase resulting in the release of a pyrophosphate and an ADP-glucose. The latter compound interacts in a reversible reaction with an amylose through a glycogen synthase resulting in the release of an ADP and an amylose. Amylose then interacts in a reversible reaction with 1,4-α-glucan branching enzyme resulting in a glycogen Glycogen can also be produced by a reversible reaction with Amylose through a maltodextrin phosphorylase, releasing a phosphate and a glycogen. Glycogen is then transformed into trehalose through a glycogen debranching enzyme. Alpha Alpha Trehalose can be degraded by reacting with with a water molecule through a cytoplasmic trehalase resulting in the release of a Beta-D-glucose and an Alpha-D-glucose.phosphorylated resulting in a Beta-D-glucose 6-phosphate. This compound is phosphorylated and can then join glycolysis Alpha Alpha Trehalose can be degraded in the periplasmic space by reacting with with a water molecule through a periplasmic trehalase resulting in the release of a Beta-D-glucose and an Alpha-D-glucose. The beta-D-glucose can be transported into the cytosol through a PTS permease where it is phosphorylated resulting in a Beta-D-glucose 6-phosphate. This compound can then join glycolysis